D-Arginine and D-ornithine metabolism in an organism or community that the file does not name
Subsystem of MPB_bin_000002 (msysbio/microbetag), a genome-scale metabolic model of an organism or community that the file does not name. It holds 5 reactions and 1 gene.
The model file names no subsystems; reactions are grouped by the subsystem or pathway that their identifiers have in BiGG, VMH, KEGG or MetaCyc, so a group may be only a fragment of its pathway.

1. ORNR
   Ornithine -> D-Ornithine  (cytosol)

2. O45AM
   D-Ornithine -> (2R,4S)-2,4-diaminopentanoate + H+  (cytosol)

3. DOP1
   (2R,4S)-2,4-diaminopentanoate + H2O + NADP+ -> 2-amino-4-oxopentanoate + NADPH + Ammonium  (cytosol)
   Genes: MPB_bin_000002_contig_000001_301

4. A24T
   2-amino-4-oxopentanoate + CoA -> Acetyl-CoA + D-Alanine  (cytosol)

5. DOP2
   (2R,4S)-2,4-diaminopentanoate + H2O + NAD+ -> 2-amino-4-oxopentanoate + NADH + Ammonium  (cytosol)
   Genes: MPB_bin_000002_contig_000001_301